1550024.413 (emmamglass/ProbioticsAndWomensHealth): Valine, leucine and isoleucine biosynthesis
Organism: Ruthenibacterium lactatiformans
16 reactions and 16 genes.
The model file names no subsystems; reactions are grouped by the subsystem or pathway that their identifiers have in BiGG, VMH, KEGG or MetaCyc, so a group may be only a fragment of its pathway.
Identifiers like fpr:FP2_26170 are KEGG genes, often of other species, which seem to stand in for this genome's matching genes.

1. (R)-2-Methylmalate Hydro-Lyase (rxn32196_c), EC 4.2.1.35
   D-Citramalate <-> H2O + Citraconate  (cytosol)
   Genes: fpr:FP2_26170 or bpo:BP951000_0185

2. 2-methylmaleate hydratase (rxn33387_c)
   Citraconate + H2O <-> D-erythro-3-Methylmalate  (cytosol)
   Genes: fpr:FP2_26170 or bpo:BP951000_0185

3. (2R,3S)-3-methylmalate:NAD+ oxidoreductase (rxn32091_c), EC 1.1.1.85
   NAD + D-erythro-3-Methylmalate -> NADH + CO2 + 2-Oxobutyrate  (cytosol)
   Genes: fpr:FP2_26190

4. Acetolactate Synthase (rxn27667_c), EC 2.2.1.6
   Pyruvate + H+ + 2-Oxobutyrate <-> CO2 + 2-Aceto-2-hydroxybutanoate  (cytosol)
   Genes: fpra:CG447_06300 or bpb:bpr_I2509 or fpr:FP2_25730

5. (S)-2-Aceto-2-hydroxybutanoate:NADP+ oxidoreductase (isomerizing) (rxn32798_c), EC 1.1.1.86, 5.4.99.3
   2-Aceto-2-hydroxybutanoate <-> (R)-3-Hydroxy-3-methyl-2-oxopentanoate  (cytosol)
   Genes: bpo:BP951000_0188

6. (R)-2,3-Dihydroxy-3-methylpentanoate:NADP+ oxidoreductase (rxn31982_c), EC 1.1.1.86
   NADP + 2,3-Dihydroxy-3-methylvalerate <-> NADPH + H+ + (R)-3-Hydroxy-3-methyl-2-oxopentanoate  (cytosol)
   Genes: bpo:BP951000_0188

7. Isopropylmalate Isomerase (rxn33015_c), EC 4.2.1.33
   3-Isopropylmalate <-> H2O + 2-Isopropylmaleate  (cytosol)
   Genes: fpr:FP2_26170 or bpo:BP951000_0185

8. Isopropylmalate Isomerase (rxn27543_c), EC 4.2.1.33
   2-Isopropylmalate <-> 2-Isopropylmaleate + H2O  (cytosol)
   Genes: fpr:FP2_26170 or bpo:BP951000_0185

9. Dihydroxy-Acid Dehydratase (rxn27818_c), EC 4.2.1.9
   2,3-Dihydroxy-3-methylvalerate -> H2O + 3MOP  (cytosol)
   Genes: meg:DKB62_05435 or fpr:FP2_25760 or rgn:RGna_04650

10. (R)-2,3-Dihydroxy-3-methylbutanoate:NADP+ oxidoreductase (rxn31783_c), EC 1.1.1.86
   NADP + 2,3-Dihydroxy-isovalerate <-> NADPH + H+ + 2-Oxo-3-hydroxyisovalerate  (cytosol)
   Genes: bpo:BP951000_0188

11. (S)-2-Acetolactate methylmutase (rxn32500_c), EC 1.1.1.86, 5.4.99.3
   (2S)-2-hydroxy-2-methyl-3-oxobutanoate <-> 2-Oxo-3-hydroxyisovalerate  (cytosol)
   Genes: bpo:BP951000_0188

12. (S)-2-acetolactate pyruvate-lyase (carboxylating) (rxn30334_c), EC 2.2.1.6, 4.1.3.18
   2 Pyruvate + H+ -> CO2 + (2S)-2-hydroxy-2-methyl-3-oxobutanoate  (cytosol)
   Genes: fpra:CG447_06300 or bpb:bpr_I2509 or fpr:FP2_25730

13. (R)-2,3-Dihydroxy-3-methylbutanoate:NADP+ oxidoreductase (isomerizing) (rxn35351_c), EC 1.1.1.86
   (2S)-2-hydroxy-2-methyl-3-oxobutanoate + NADPH + H+ <-> NADP + (2R)-2,3-dihydroxy-3-methylbutanoate  (cytosol)
   Genes: bpo:BP951000_0188

14. (R)-2,3-Dihydroxy-3-methylbutanoate hydro-lyase (rxn35527_c), EC 4.2.1.9
   (2R)-2,3-dihydroxy-3-methylbutanoate -> H2O + 3-Methyl-2-oxobutanoate  (cytosol)
   Genes: meg:DKB62_05435 or fpr:FP2_25760 or rgn:RGna_04650

15. 2-Isopropylmalate Synthase (rxn30151_c), EC 2.3.3.13, 4.1.3.12
   Acetyl-CoA + 3-Methyl-2-oxobutanoate + H2O -> CoA + 2-Isopropylmalate + H+  (cytosol)
   Genes: cdy:F3K33_10860 or fpr:FP2_26160 or csci:HDCHBGLK_03218 or bpb:bpr_I2255 or ere:EUBREC_2332 or rim:ROI_02210

16. (2R,3S)-3-isopropylmalate:NAD+ oxidoreductase (rxn37956_c), EC 1.1.1.85
   NAD + 3-Isopropylmalate <-> 2-isopropyl-3-oxosuccinate + NADH + H+  (cytosol)
   Genes: fpr:FP2_26190